GCA_013393365.1 (dienerlab/2026_strain_course): L-isoleucine biosynthesis V
Organism: an organism or community that the file does not name
6 reactions and 1 gene.

1. Acetate:CoA ligase (AMP-forming) (rxn00175_c0), EC 6.2.1.1
   ATP + CoA + Acetate → PPi + H+ + AMP + Acetyl-CoA  (cytosol)

2. ATP:acetate adenylyltransferase (rxn00226_c0), EC 6.2.1.1
   ATP + Acetate → PPi + Acetyl adenylate  (cytosol)

3. acetyl adenylate:CoA acetyltransferase (rxn00176_c0), EC 6.2.1.1
   CoA + Acetyl adenylate → H+ + AMP + Acetyl-CoA  (cytosol)

4. L-Leucine:2-oxoglutarate aminotransferase (rxn00806_c0), EC 2.6.1.42
   2-Oxoglutarate + L-Leucine ⇌ L-Glutamate + 4MOP  (cytosol)
   Genes: AP022321_1_1069

5. L-Valine:2-oxoglutarate aminotransferase (rxn00903_c0), EC 2.6.1.42
   2-Oxoglutarate + L-Valine ⇌ L-Glutamate + 3-Methyl-2-oxobutanoate  (cytosol)
   Genes: AP022321_1_1069

6. L-Isoleucine:2-oxoglutarate aminotransferase (rxn01575_c0), EC 2.6.1.42
   2-Oxoglutarate + L-Isoleucine ⇌ L-Glutamate + 3MOP  (cytosol)
   Genes: AP022321_1_1069